Fatty acid elongation in Latilactobacillus sakei
Subsystem of Lactobacillus sakei strain Probio65 (Tjmoutinho/Lactobacillus), a genome-scale metabolic model of Latilactobacillus sakei. It holds 6 reactions and 1 gene.
The model file names no subsystems; reactions are grouped by the subsystem or pathway that their identifiers have in BiGG, VMH, KEGG or MetaCyc, so a group may be only a fragment of its pathway.

1. Hexanoyl-CoA:acetyl-CoA C-acyltransferase, EC 2.3.1.16
   Acetyl-CoA + Hexanoyl-CoA <=> CoA + 3-Oxooctanoyl-CoA  (cytosol)
   Genes: 1599__SBML_DOT5SBML_DOT__peg_._697

2. Octanoyl-CoA:acetyl-CoA C-acyltransferase, EC 2.3.1.16
   Acetyl-CoA + Octanoyl-CoA <=> CoA + 3-Oxodecanoyl-CoA  (cytosol)
   Genes: 1599__SBML_DOT5SBML_DOT__peg_._697

3. myristoyl-CoA:acetylCoA C-myristoyltransferase, EC 2.3.1.155, 2.3.1.16
   Acetyl-CoA + Myristoyl-CoA <=> CoA + 3-Oxopalmitoyl-CoA  (cytosol)
   Genes: 1599__SBML_DOT5SBML_DOT__peg_._697

4. Decanoyl-CoA:acetyl-CoA C-acyltransferase, EC 2.3.1.16
   Acetyl-CoA + Decanoyl-CoA <=> CoA + 3-Oxododecanoyl-CoA  (cytosol)
   Genes: 1599__SBML_DOT5SBML_DOT__peg_._697

5. butanoyl-CoA:acetyl-CoA C-butanoyltransferase, EC 2.3.1.16, 2.3.1.9
   Acetyl-CoA + Butyryl-CoA <=> CoA + 3-Oxohexanoyl-CoA  (cytosol)
   Genes: 1599__SBML_DOT5SBML_DOT__peg_._697 or 1599__SBML_DOT5SBML_DOT__peg_._697

6. Lauroyl-CoA:acetyl-CoA C-acyltransferase, EC 2.3.1.16
   Acetyl-CoA + Lauroyl-CoA <=> CoA + 3-Oxotetradecanoyl-CoA  (cytosol)
   Genes: 1599__SBML_DOT5SBML_DOT__peg_._697